Biosynthesis of secondary metabolites - Streptomyces tubbatahanensis (part 1 of 3)
KEGG pathway stub01110
Organism: Streptomyces tubbatahanensis (Prokaryotes > Bacteria > Actinomycetota > Streptomyces)
Derived from the reference map by orthology, which does not show that the pathway is active here.
Class: Pathway map

[Valine/isoleucine biosynthesis, pyruvate => valine / 2-oxobutanoate => isoleucine (module M00019, complete in this genome)]
1) Pyruvate <=> (S)-2-Acetolactate. (S)-2-Acetolactate + CO2 <=> 2 Pyruvate (R00226, EC 2.2.1.6). Catalysed by acetolactate synthase I/II/III large subunit: MMF93_01865, MMF93_24060; acetolactate synthase I/III small subunit: ilvN (MMF93_24065).
2) (S)-2-Acetolactate <=> 3-Hydroxy-3-methyl-2-oxobutanoic acid (R05071, EC 1.1.1.86). Catalysed by ketol-acid reductoisomerase: ilvC (MMF93_24070).
3) 3-Hydroxy-3-methyl-2-oxobutanoic acid <=> (R)-2,3-Dihydroxy-3-methylbutanoate. (R)-2,3-Dihydroxy-3-methylbutanoate + NADP+ <=> 3-Hydroxy-3-methyl-2-oxobutanoic acid + NADPH + H+ (R04440, EC 1.1.1.86). Catalysed by ketol-acid reductoisomerase: ilvC.
Alternative to steps 2-3: (S)-2-Acetolactate => (R)-2,3-Dihydroxy-3-methylbutanoate. (R)-2,3-Dihydroxy-3-methylbutanoate + NADP+ <=> (S)-2-Acetolactate + NADPH + H+ (R04439, EC 1.1.1.86). Catalysed by ketol-acid reductoisomerase: ilvC.
4) (R)-2,3-Dihydroxy-3-methylbutanoate <=> 3-Methyl-2-oxobutanoic acid. (R)-2,3-Dihydroxy-3-methylbutanoate <=> 3-Methyl-2-oxobutanoic acid + H2O (R04441, EC 4.2.1.9). Catalysed by dihydroxy-acid dehydratase: ilvD (MMF93_18740).
5) 3-Methyl-2-oxobutanoic acid <=> L-Valine. L-Valine + 2-Oxoglutarate <=> 3-Methyl-2-oxobutanoic acid + L-Glutamate (R01214, EC 2.6.1.42). Catalysed by branched-chain amino acid aminotransferase: MMF93_02745, MMF93_05370, MMF93_24100, MMF93_32185.
6) New starting compound: 2-Oxobutanoate <=> (S)-2-Aceto-2-hydroxybutanoate. Pyruvate + 2-Oxobutanoate <=> (S)-2-Aceto-2-hydroxybutanoate + CO2 (R08648, EC 2.2.1.6). Catalysed by acetolactate synthase I/II/III large subunit: MMF93_01865, MMF93_24060; acetolactate synthase I/III small subunit: ilvN.
7) (S)-2-Aceto-2-hydroxybutanoate <=> (R)-3-Hydroxy-3-methyl-2-oxopentanoate (R05069, EC 1.1.1.86). Catalysed by ketol-acid reductoisomerase: ilvC.
8) (R)-3-Hydroxy-3-methyl-2-oxopentanoate <=> (R)-2,3-Dihydroxy-3-methylpentanoate. (R)-2,3-Dihydroxy-3-methylpentanoate + NADP+ <=> (R)-3-Hydroxy-3-methyl-2-oxopentanoate + NADPH + H+ (R05068, EC 1.1.1.86). Catalysed by ketol-acid reductoisomerase: ilvC.
9) (R)-2,3-Dihydroxy-3-methylpentanoate <=> (S)-3-Methyl-2-oxopentanoic acid. (R)-2,3-Dihydroxy-3-methylpentanoate <=> (S)-3-Methyl-2-oxopentanoic acid + H2O (R05070, EC 4.2.1.9). Catalysed by dihydroxy-acid dehydratase: ilvD.
10) (S)-3-Methyl-2-oxopentanoic acid <=> L-Isoleucine. L-Isoleucine + 2-Oxoglutarate <=> (S)-3-Methyl-2-oxopentanoic acid + L-Glutamate (R02199, EC 2.6.1.42). Catalysed by branched-chain amino acid aminotransferase: MMF93_02745, MMF93_05370, MMF93_24100, MMF93_32185.

[Histidine biosynthesis, PRPP => histidine (module M00026, complete in this genome)]
1) 5-Phospho-alpha-D-ribose 1-diphosphate <=> 1-(5-Phospho-D-ribosyl)-ATP. 1-(5-Phospho-D-ribosyl)-ATP + Diphosphate <=> ATP + 5-Phospho-alpha-D-ribose 1-diphosphate (R01071, EC 2.4.2.17). Catalysed by ATP phosphoribosyltransferase: hisG (MMF93_04880).
2) 1-(5-Phospho-D-ribosyl)-ATP <=> Phosphoribosyl-AMP. 1-(5-Phospho-D-ribosyl)-ATP + H2O <=> Phosphoribosyl-AMP + Diphosphate (R04035, EC 3.6.1.31). Catalysed by phosphoribosyl-ATP pyrophosphohydrolase: MMF93_04885.
3) Phosphoribosyl-AMP <=> 5-(5-Phospho-D-ribosylaminoformimino)-1-(5-phosphoribosyl)-imidazole-4-carboxamide. Phosphoribosyl-AMP + H2O <=> 5-(5-Phospho-D-ribosylaminoformimino)-1-(5-phosphoribosyl)-imidazole-4-carboxamide (R04037, EC 3.5.4.19). Catalysed by phosphoribosyl-AMP cyclohydrolase: hisI (MMF93_08290).
4) 5-(5-Phospho-D-ribosylaminoformimino)-1-(5-phosphoribosyl)-imidazole-4-carboxamide <=> N-(5'-Phospho-D-1'-ribulosylformimino)-5-amino-1-(5''-phospho-D-ribosyl)-4-imidazolecarboxamide (R04640, EC 5.3.1.16). Catalysed by phosphoribosyl isomerase A: priA (MMF93_08355).
5) N-(5'-Phospho-D-1'-ribulosylformimino)-5-amino-1-(5''-phospho-D-ribosyl)-4-imidazolecarboxamide <=> D-erythro-1-(Imidazol-4-yl)glycerol 3-phosphate. N-(5'-Phospho-D-1'-ribulosylformimino)-5-amino-1-(5''-phospho-D-ribosyl)-4-imidazolecarboxamide + L-Glutamine <=> D-erythro-1-(Imidazol-4-yl)glycerol 3-phosphate + 1-(5'-Phosphoribosyl)-5-amino-4-imidazolecarboxamide + L-Glutamate (R04558, EC 4.3.2.10). Catalysed by imidazole glycerol-phosphate synthase subunit HisF: hisF (MMF93_08345); imidazole glycerol-phosphate synthase subunit HisH: hisH (MMF93_08360).
6) D-erythro-1-(Imidazol-4-yl)glycerol 3-phosphate <=> 3-(Imidazol-4-yl)-2-oxopropyl phosphate. D-erythro-1-(Imidazol-4-yl)glycerol 3-phosphate <=> 3-(Imidazol-4-yl)-2-oxopropyl phosphate + H2O (R03457, EC 4.2.1.19). Catalysed by imidazoleglycerol-phosphate dehydratase: hisB (MMF93_08370).
7) 3-(Imidazol-4-yl)-2-oxopropyl phosphate <=> L-Histidinol phosphate. L-Histidinol phosphate + 2-Oxoglutarate <=> 3-(Imidazol-4-yl)-2-oxopropyl phosphate + L-Glutamate (R03243, EC 2.6.1.9). Catalysed by histidinol-phosphate aminotransferase: cobC (MMF93_07275), MMF93_08375, hisC (MMF93_16360), MMF93_23560.
8) L-Histidinol phosphate <=> L-Histidinol. L-Histidinol phosphate + H2O <=> L-Histidinol + Orthophosphate (R03013, EC 3.1.3.15). Catalysed by histidinol-phosphatase: hisN (MMF93_22085).
9) L-Histidinol <=> L-Histidinal. L-Histidinol + NAD+ <=> L-Histidinal + NADH + H+ (R03012, EC 1.1.1.23). Catalysed by histidinol dehydrogenase: hisD (MMF93_08380).
10) L-Histidinal <=> L-Histidine. L-Histidinal + H2O + NAD+ <=> L-Histidine + NADH + H+ (R01163, EC 1.1.1.23). Catalysed by histidinol dehydrogenase: hisD.

[C5 isoprenoid biosynthesis, non-mevalonate pathway (module M00096, complete in this genome)]
1) D-Glyceraldehyde 3-phosphate + Pyruvate <=> 1-Deoxy-D-xylulose 5-phosphate. Pyruvate + D-Glyceraldehyde 3-phosphate <=> 1-Deoxy-D-xylulose 5-phosphate + CO2 (R05636, EC 2.2.1.7). Catalysed by 1-deoxy-D-xylulose-5-phosphate synthase: MMF93_03920, dxs (MMF93_26125).
2) 1-Deoxy-D-xylulose 5-phosphate <=> 2-C-Methyl-D-erythritol 4-phosphate. 2-C-Methyl-D-erythritol 4-phosphate + NADP+ <=> 1-Deoxy-D-xylulose 5-phosphate + NADPH + H+ (R05688, EC 1.1.1.267). Catalysed by 1-deoxy-D-xylulose-5-phosphate reductoisomerase: dxr (MMF93_24745).
3) 2-C-Methyl-D-erythritol 4-phosphate <=> 4-(Cytidine 5'-diphospho)-2-C-methyl-D-erythritol. 2-C-Methyl-D-erythritol 4-phosphate + CTP <=> 4-(Cytidine 5'-diphospho)-2-C-methyl-D-erythritol + Diphosphate (R05633, EC 2.7.7.60). Catalysed by 2-C-methyl-D-erythritol 4-phosphate cytidylyltransferase: ispD (MMF93_15160).
4) 4-(Cytidine 5'-diphospho)-2-C-methyl-D-erythritol <=> 2-Phospho-4-(cytidine 5'-diphospho)-2-C-methyl-D-erythritol. 4-(Cytidine 5'-diphospho)-2-C-methyl-D-erythritol + ATP <=> 2-Phospho-4-(cytidine 5'-diphospho)-2-C-methyl-D-erythritol + ADP (R05634, EC 2.7.1.148). Catalysed by 4-diphosphocytidyl-2-C-methyl-D-erythritol kinase: MMF93_13925.
5) 2-Phospho-4-(cytidine 5'-diphospho)-2-C-methyl-D-erythritol <=> 2-C-Methyl-D-erythritol 2,4-cyclodiphosphate. 2-Phospho-4-(cytidine 5'-diphospho)-2-C-methyl-D-erythritol <=> 2-C-Methyl-D-erythritol 2,4-cyclodiphosphate + CMP (R05637, EC 4.6.1.12). Catalysed by 2-C-methyl-D-erythritol 2,4-cyclodiphosphate synthase: ispF (MMF93_15155).
6) 2-C-Methyl-D-erythritol 2,4-cyclodiphosphate <=> 1-Hydroxy-2-methyl-2-butenyl 4-diphosphate. 2-C-Methyl-D-erythritol 2,4-cyclodiphosphate + 2 Reduced ferredoxin <=> 1-Hydroxy-2-methyl-2-butenyl 4-diphosphate + H2O + 2 Oxidized ferredoxin (R08689, EC 1.17.7.1). Catalysed by (E)-4-hydroxy-3-methylbut-2-enyl-diphosphate synthase: ispG (MMF93_03915), ispG (MMF93_24755). Alternatively: 1-Hydroxy-2-methyl-2-butenyl 4-diphosphate + H2O + Oxidized flavodoxin <=> 2-C-Methyl-D-erythritol 2,4-cyclodiphosphate + Reduced flavodoxin (R10859, EC 1.17.7.3). Catalysed by (E)-4-hydroxy-3-methylbut-2-enyl-diphosphate synthase: ispG.
7) 1-Hydroxy-2-methyl-2-butenyl 4-diphosphate <=> Isopentenyl diphosphate. 1-Hydroxy-2-methyl-2-butenyl 4-diphosphate + 2 Reduced ferredoxin + 2 H+ <=> Isopentenyl diphosphate + 2 Oxidized ferredoxin + H2O (R05884, EC 1.17.7.4). Catalysed by 4-hydroxy-3-methylbut-2-en-1-yl diphosphate reductase: ispH (MMF93_03960), MMF93_21405.
8) Isopentenyl diphosphate <=> Dimethylallyl diphosphate (R01123, EC 5.3.3.2). Catalysed by isopentenyl-diphosphate Delta-isomerase: idi (MMF93_28790).

[Siroheme biosynthesis, glutamyl-tRNA => siroheme (module M00846, complete in this genome)]
1) L-Glutamyl-tRNA(Glu) <=> (S)-4-Amino-5-oxopentanoate. L-Glutamyl-tRNA(Glu) + NADPH + H+ <=> (S)-4-Amino-5-oxopentanoate + tRNA(Glu) + NADP+ (R04109, EC 1.2.1.70). Catalysed by glutamyl-tRNA reductase: MMF93_18865.
2) (S)-4-Amino-5-oxopentanoate <=> 5-Aminolevulinate. 5-Aminolevulinate <=> (S)-4-Amino-5-oxopentanoate (R02272, EC 5.4.3.8). Catalysed by glutamate-1-semialdehyde 2,1-aminomutase: hemL (MMF93_18950).
3) 5-Aminolevulinate <=> Porphobilinogen. 2 5-Aminolevulinate <=> Porphobilinogen + 2 H2O (R00036, EC 4.2.1.24). Catalysed by porphobilinogen synthase: hemB (MMF93_18880).
4) Porphobilinogen <=> Hydroxymethylbilane. 4 Porphobilinogen + H2O <=> Hydroxymethylbilane + 4 Ammonia (R00084, EC 2.5.1.61). Catalysed by hydroxymethylbilane synthase: hemC (MMF93_18870).
5) Hydroxymethylbilane <=> Uroporphyrinogen III. Hydroxymethylbilane <=> Uroporphyrinogen III + H2O (R03165, EC 4.2.1.75). Catalysed by uroporphyrinogen III methyltransferase / synthase: MMF93_18875.
6) Uroporphyrinogen III <=> Precorrin 2. 2 S-Adenosyl-L-methionine + Uroporphyrinogen III <=> 2 S-Adenosyl-L-homocysteine + Precorrin 2 (R03194, EC 2.1.1.107). Catalysed by uroporphyrin-III C-methyltransferase / precorrin-2 dehydrogenase / sirohydrochlorin ferrochelatase: cobA (MMF93_05440); uroporphyrinogen III methyltransferase / synthase: MMF93_18875.
7) Precorrin 2 <=> Sirohydrochlorin. Precorrin 2 + NAD+ <=> Sirohydrochlorin + NADH + H+ (R03947, EC 1.3.1.76). Catalysed by uroporphyrin-III C-methyltransferase / precorrin-2 dehydrogenase / sirohydrochlorin ferrochelatase: cobA.
8) Sirohydrochlorin <=> Siroheme. Siroheme + 2 H+ <=> Fe2+ + Sirohydrochlorin (R02864, EC 4.99.1.4). Catalysed by uroporphyrin-III C-methyltransferase / precorrin-2 dehydrogenase / sirohydrochlorin ferrochelatase: cobA.

[Threonine biosynthesis, aspartate => homoserine => threonine (module M00018, complete in this genome)]
1) L-Aspartate <=> 4-Phospho-L-aspartate. ATP + L-Aspartate <=> ADP + 4-Phospho-L-aspartate (R00480, EC 2.7.2.4). Catalysed by aspartate kinase: MMF93_17920.
2) 4-Phospho-L-aspartate <=> L-Aspartate 4-semialdehyde. L-Aspartate 4-semialdehyde + Orthophosphate + NADP+ <=> 4-Phospho-L-aspartate + NADPH + H+ (R02291, EC 1.2.1.11). Catalysed by aspartate-semialdehyde dehydrogenase: MMF93_06735.
3) L-Aspartate 4-semialdehyde <=> L-Homoserine. L-Homoserine + NAD+ <=> L-Aspartate 4-semialdehyde + NADH + H+ (R01773, EC 1.1.1.3). Catalysed by homoserine dehydrogenase: MMF93_22915. Alternatively: L-Homoserine + NADP+ <=> L-Aspartate 4-semialdehyde + NADPH + H+ (R01775, EC 1.1.1.3). Catalysed by homoserine dehydrogenase: MMF93_22915.
4) L-Homoserine <=> O-Phospho-L-homoserine. ATP + L-Homoserine <=> ADP + O-Phospho-L-homoserine (R01771, EC 2.7.1.39). Catalysed by homoserine kinase: thrB (MMF93_22925).
5) O-Phospho-L-homoserine <=> L-Threonine. O-Phospho-L-homoserine + H2O <=> L-Threonine + Orthophosphate (R01466, EC 4.2.3.1). Catalysed by threonine synthase: thrC (MMF93_14975), thrC (MMF93_22920).

[Lycopene biosynthesis, geranylgeranyl-PP => lycopene (module M00097, complete in this genome)]
1) Geranylgeranyl diphosphate <=> Prephytoene diphosphate. 2 Geranylgeranyl diphosphate <=> Diphosphate + Prephytoene diphosphate (R02065, EC 2.5.1.32). Catalysed by 15-cis-phytoene synthase: MMF93_06100, hpnD (MMF93_28850).
2) Prephytoene diphosphate <=> 15-cis-Phytoene. Prephytoene diphosphate <=> Diphosphate + 15-cis-Phytoene (R04218, EC 2.5.1.32). Catalysed by 15-cis-phytoene synthase: MMF93_06100, hpnD.
3) 15-cis-Phytoene <=> 15,9'-dicis-Phytofluene. Reaction R09653. No gene is listed for this step.
4) 15,9'-dicis-Phytofluene <=> 9,15,9'-tricis-zeta-Carotene. Reaction R09654. No gene is listed for this step.
5) 9,15,9'-tricis-zeta-Carotene <=> 9,9'-dicis-zeta-Carotene. Reaction R09655. No gene is listed for this step.
6) 9,9'-dicis-zeta-Carotene <=> 7,9,9'-tricis-Neurosporene. Reaction R09656. No gene is listed for this step.
7) 7,9,9'-tricis-Neurosporene <=> 7,9,7',9'-tetracis-Lycopene. Reaction R09658. No gene is listed for this step.
8) 7,9,7',9'-tetracis-Lycopene <=> Lycopene. Reaction R07512. No gene is listed for this step.
9) From the product of step 2: 15-cis-Phytoene <=> all-trans-Phytofluene. 15-cis-Phytoene + Acceptor <=> all-trans-Phytofluene + Reduced acceptor (R09692, EC 1.3.99.28, 1.3.99.29, 1.3.99.31). Catalysed by phytoene desaturase: crtI (MMF93_06105).
10) all-trans-Phytofluene <=> all-trans-zeta-Carotene. all-trans-Phytofluene + Acceptor <=> all-trans-zeta-Carotene + Reduced acceptor (R04787, EC 1.3.99.28, 1.3.99.29, 1.3.99.31). Catalysed by phytoene desaturase: crtI.
11) all-trans-zeta-Carotene <=> all-trans-Neurosporene. all-trans-zeta-Carotene + Reduced acceptor + Oxygen <=> all-trans-Neurosporene + 2 H2O + Acceptor (R04798, EC 1.3.99.26, 1.3.99.28, 1.3.99.31). Catalysed by phytoene desaturase: crtI.
12) all-trans-Neurosporene <=> Lycopene. all-trans-Neurosporene + Reduced acceptor + Oxygen <=> Lycopene + Acceptor + 2 H2O (R04800, EC 1.3.99.26, 1.3.99.31). Catalysed by phytoene desaturase: crtI.

[Ornithine-ammonia cycle (module M00978, complete in this genome)]
1) Ammonia <=> L-Glutamine. ATP + L-Glutamate + Ammonia <=> ADP + Orthophosphate + L-Glutamine (R00253, EC 6.3.1.2). Catalysed by glutamine synthetase: MMF93_05720, glnA (MMF93_09190), glnA (MMF93_09335), MMF93_29290.
2) L-Glutamine <=> Carbamoyl phosphate. 2 ATP + L-Glutamine + HCO3- + H2O <=> 2 ADP + Orthophosphate + L-Glutamate + Carbamoyl phosphate (R00575, EC 6.3.5.5). Catalysed by carbamoyl-phosphate synthase large subunit: carB (MMF93_05075); carbamoyl-phosphate synthase small subunit: carA (MMF93_05080).
3) Carbamoyl phosphate <=> L-Citrulline. Carbamoyl phosphate + L-Ornithine <=> Orthophosphate + L-Citrulline (R01398, EC 2.1.3.3). Catalysed by ornithine carbamoyltransferase: argF (MMF93_25855).
4) L-Citrulline <=> N-(L-Arginino)succinate. ATP + L-Citrulline + L-Aspartate <=> AMP + Diphosphate + N-(L-Arginino)succinate (R01954, EC 6.3.4.5). Catalysed by argininosuccinate synthase: MMF93_05540.
5) N-(L-Arginino)succinate <=> L-Arginine. N-(L-Arginino)succinate <=> Fumarate + L-Arginine (R01086, EC 4.3.2.1). Catalysed by argininosuccinate lyase: MMF93_00125, argH (MMF93_05535).
6) L-Arginine <=> CO2 + Ammonia. L-Arginine + 2 H2O <=> L-Ornithine + CO2 + 2 Ammonia (R13308, EC 3.5.3.27). Catalysed by arginine dihydrolase: MMF93_09750.

[Leucine biosynthesis, 2-oxoisovalerate => 2-oxoisocaproate (module M00432, complete in this genome)]
1) 3-Methyl-2-oxobutanoic acid + Acetyl-CoA <=> alpha-Isopropylmalate. alpha-Isopropylmalate + CoA <=> Acetyl-CoA + 3-Methyl-2-oxobutanoic acid + H2O (R01213, EC 2.3.3.13). Catalysed by 2-isopropylmalate synthase: MMF93_00305, leuA (MMF93_10795), cimA (MMF93_24110).
2) alpha-Isopropylmalate <=> (2R,3S)-3-Isopropylmalate. alpha-Isopropylmalate <=> 2-Isopropylmaleate + H2O (R03968, EC 4.2.1.33). Catalysed by 3-isopropylmalate/(R)-2-methylmalate dehydratase large subunit: leuC (MMF93_00310), leuC (MMF93_24235), MMF93_32385; 3-isopropylmalate/(R)-2-methylmalate dehydratase small subunit: leuD (MMF93_00315), leuD (MMF93_24240). Then: (2R,3S)-3-Isopropylmalate <=> 2-Isopropylmaleate + H2O (R04001, EC 4.2.1.33). Catalysed by 3-isopropylmalate/(R)-2-methylmalate dehydratase large subunit: leuC, MMF93_32385; 3-isopropylmalate/(R)-2-methylmalate dehydratase small subunit: leuD.
3) (2R,3S)-3-Isopropylmalate => 4-Methyl-2-oxopentanoate. (2R,3S)-3-Isopropylmalate + NAD+ <=> (2S)-2-Isopropyl-3-oxosuccinate + NADH + H+ (R04426, EC 1.1.1.85). Catalysed by 3-isopropylmalate dehydrogenase: MMF93_00320, MMF93_24095. Then: 4-Methyl-2-oxopentanoate + CO2 <=> (2S)-2-Isopropyl-3-oxosuccinate (R01652). Non-enzymatic.

[C10-C20 isoprenoid biosynthesis, bacteria (module M00364, complete in this genome)]
1) Dimethylallyl diphosphate + Isopentenyl diphosphate <=> Geranyl diphosphate. Dimethylallyl diphosphate + Isopentenyl diphosphate <=> Diphosphate + Geranyl diphosphate (R01658, EC 2.5.1.1). Catalysed by geranylgeranyl diphosphate synthase, type I: MMF93_03955, MMF93_28310, MMF93_28860, MMF93_30280, MMF93_31565.
2) Geranyl diphosphate + Isopentenyl diphosphate <=> trans,trans-Farnesyl diphosphate. Geranyl diphosphate + Isopentenyl diphosphate <=> Diphosphate + trans,trans-Farnesyl diphosphate (R02003, EC 2.5.1.10). Catalysed by geranylgeranyl diphosphate synthase, type I: MMF93_03955, MMF93_28310, MMF93_28860, MMF93_30280, MMF93_31565.
3) trans,trans-Farnesyl diphosphate + Isopentenyl diphosphate <=> Geranylgeranyl diphosphate. trans,trans-Farnesyl diphosphate + Isopentenyl diphosphate <=> Diphosphate + Geranylgeranyl diphosphate (R02061, EC 2.5.1.29). Catalysed by geranylgeranyl diphosphate synthase, type I: MMF93_03955, MMF93_28310, MMF93_28860, MMF93_30280, MMF93_31565.

[Undecylprodigiosin biosynthesis, L-proline => undecylprodigiosin (module M00838, partly present)]
1) L-Proline <=> L-Prolyl-[pcp]. L-Proline + Peptidyl-carrier protein + ATP <=> L-Prolyl-[pcp] + AMP + Diphosphate (R06746, EC 6.2.1.53). Catalysed by L-proline---[L-prolyl-carrier protein] ligase: MMF93_27665; peptidyl carrier protein: MMF93_27655.
2) L-Prolyl-[pcp] <=> Pyrrole-2-carbonyl-[pcp]. L-Prolyl-[pcp] + 2 Electron-transferring flavoprotein <=> Pyrrole-2-carbonyl-[pcp] + 2 Reduced electron-transferring flavoprotein (R06747, EC 1.3.8.14). Catalysed by L-prolyl-PCP dehydrogenase: MMF93_27610.
3) Pyrrole-2-carbonyl-[pcp] <=> Pyrrolyl-2-carboxyl-S-[acyl-carrier protein]. Pyrrole-2-carbonyl-[pcp] + Acyl-carrier protein <=> Pyrrolyl-2-carboxyl-S-[acyl-carrier protein] + Peptidyl-carrier protein (R11665, EC 2.3.1.-). Catalysed by beta-ketoacyl ACP synthase: MMF93_27605.
4) Pyrrolyl-2-carboxyl-S-[acyl-carrier protein] <=> 4-Hydroxy-2,2'-bipyrrole-5-methanol. Pyrrolyl-2-carboxyl-S-[acyl-carrier protein] + Malonyl-CoA + L-Serine <=> 4-Hydroxy-2,2'-bipyrrole-5-methanol + CoA + Acyl-carrier protein + 2 CO2 + H2O (R11667). Catalysed by 4-hydroxy-2,2'-bipyrrole-5-methanol synthase: MMF93_27660.
5) 4-Hydroxy-2,2'-bipyrrole-5-methanol <=> 4-Hydroxy-2,2'-bipyrrole-5-carbaldehyde. 4-Hydroxy-2,2'-bipyrrole-5-methanol + NADP+ <=> 4-Hydroxy-2,2'-bipyrrole-5-carbaldehyde + NADPH + H+ (R11668). Catalysed by 4-hydroxy-2,2'-bipyrrole-5-methanol dehydrogenase: MMF93_27625. Alternatively: 4-Hydroxy-2,2'-bipyrrole-5-methanol + NAD+ <=> 4-Hydroxy-2,2'-bipyrrole-5-carbaldehyde + NADH + H+ (R11669). Catalysed by 4-hydroxy-2,2'-bipyrrole-5-methanol dehydrogenase: MMF93_27625.
6) 4-Hydroxy-2,2'-bipyrrole-5-carbaldehyde <=> 4-Methoxy-2,2'-bipyrrole-5-carbaldehyde. 4-Hydroxy-2,2'-bipyrrole-5-carbaldehyde + S-Adenosyl-L-methionine <=> 4-Methoxy-2,2'-bipyrrole-5-carbaldehyde + S-Adenosyl-L-homocysteine (R11670, EC 2.1.1.-). Catalysed by 4-hydroxy-2,2'-bipyrrole-5-carbaldehyde O-methyltransferase: MMF93_27685.
7) New starting compound: Dodecanoyl-[acyl-carrier protein] <=> Dodecanoic acid. Dodecanoyl-[acyl-carrier protein] + H2O <=> Acyl-carrier protein + Dodecanoic acid (R04014, EC 3.1.2.14, 3.1.2.21). Catalysed by thioesterase: MMF93_27680.
8) Dodecanoic acid <=> 4-Keto-2-undecylpyrroline. Dodecanoic acid + Malonyl-CoA + Glycine <=> 4-Keto-2-undecylpyrroline + 2 H2O + 2 CO2 + CoA (R11664). Catalysed by polyketide synthase: MMF93_27670.
9) 4-Keto-2-undecylpyrroline <=> 2-Undecylpyrrole. 4-Keto-2-undecylpyrroline + NADPH + H+ <=> 2-Undecylpyrrole + NADP+ + H2O (R11663). Catalysed by oxidoreductase: MMF93_27675. Alternatively: 4-Keto-2-undecylpyrroline + NADH + H+ <=> 2-Undecylpyrrole + NAD+ + H2O (R11666). Catalysed by oxidoreductase: MMF93_27675.
10) 4-Methoxy-2,2'-bipyrrole-5-carbaldehyde + 2-Undecylpyrrole <=> Undecylprodigiosin. 4-Methoxy-2,2'-bipyrrole-5-carbaldehyde + 2-Undecylpyrrole + ATP <=> Undecylprodigiosin + ADP + Orthophosphate (R11673). Catalysed by prodigiosin/undecylprodigiosin synthetase: MMF93_27690.

[Heme biosynthesis, plants and bacteria, glutamate => heme (module M00121, partly present)]
1) L-Glutamate <=> L-Glutamyl-tRNA(Glu). tRNA(Glu) + L-Glutamate + ATP <=> L-Glutamyl-tRNA(Glu) + Diphosphate + AMP (R05578, EC 6.1.1.17). Catalysed by glutamyl-tRNA synthetase: gltX (MMF93_24200).
2) L-Glutamyl-tRNA(Glu) <=> (S)-4-Amino-5-oxopentanoate. Reaction R04109 (MMF93_18865), as in step 1 of module M00846.
3) (S)-4-Amino-5-oxopentanoate <=> 5-Aminolevulinate. Reaction R02272 (hemL), as in step 2 of module M00846.
4) 5-Aminolevulinate <=> Porphobilinogen. Reaction R00036 (hemB), as in step 3 of module M00846.
5) Porphobilinogen <=> Hydroxymethylbilane. Reaction R00084 (hemC), as in step 4 of module M00846.
6) Hydroxymethylbilane <=> Uroporphyrinogen III. Reaction R03165 (MMF93_18875), as in step 5 of module M00846.
7) Uroporphyrinogen III <=> Coproporphyrinogen III. Uroporphyrinogen III <=> Coproporphyrinogen III + 4 CO2 (R03197, EC 4.1.1.37). Catalysed by uroporphyrinogen decarboxylase: hemE (MMF93_26170).
8) Coproporphyrinogen III <=> Protoporphyrinogen IX. Reaction R03220 or R06895. No gene is listed for this step.
9) Protoporphyrinogen IX <=> Protoporphyrin. Protoporphyrinogen IX + 3 Oxygen <=> Protoporphyrin + 3 Hydrogen peroxide (R03222, EC 1.3.3.4). Catalysed by protoporphyrinogen/coproporphyrinogen III oxidase: MMF93_03890, MMF93_03905, hemG (MMF93_26180), MMF93_27825.
10) Protoporphyrin <=> Heme. Protoporphyrin + Fe2+ <=> Heme + 2 H+ (R00310, EC 4.98.1.1). Catalysed by protoporphyrin/coproporphyrin ferrochelatase: MMF93_25395.

[Riboflavin biosynthesis, plants and bacteria, GTP => riboflavin/FMN/FAD (module M00125, partly present)]
1) GTP <=> 2,5-Diamino-6-(5-phospho-D-ribosylamino)pyrimidin-4(3H)-one. GTP + 4 H2O <=> Formate + 2,5-Diamino-6-(5-phospho-D-ribosylamino)pyrimidin-4(3H)-one + 2 Orthophosphate (R00425, EC 3.5.4.25). Catalysed by 3,4-dihydroxy 2-butanone 4-phosphate synthase / GTP cyclohydrolase II: MMF93_04895.
2) 2,5-Diamino-6-(5-phospho-D-ribosylamino)pyrimidin-4(3H)-one <=> 5-Amino-6-(5'-phosphoribosylamino)uracil. 2,5-Diamino-6-(5-phospho-D-ribosylamino)pyrimidin-4(3H)-one + H2O <=> 5-Amino-6-(5'-phosphoribosylamino)uracil + Ammonia (R03459, EC 3.5.4.26). Catalysed by diaminohydroxyphosphoribosylaminopyrimidine deaminase / 5-amino-6-(5-phosphoribosylamino)uracil reductase: ribD (MMF93_04910).
3) 5-Amino-6-(5'-phosphoribosylamino)uracil <=> 5-Amino-6-(5'-phospho-D-ribitylamino)uracil. 5-Amino-6-(5'-phospho-D-ribitylamino)uracil + NADP+ <=> 5-Amino-6-(5'-phosphoribosylamino)uracil + NADPH + H+ (R03458, EC 1.1.1.193). Catalysed by diaminohydroxyphosphoribosylaminopyrimidine deaminase / 5-amino-6-(5-phosphoribosylamino)uracil reductase: ribD.
4) 5-Amino-6-(5'-phospho-D-ribitylamino)uracil <=> 5-Amino-6-(1-D-ribitylamino)uracil. Reaction R07280. No gene is listed for this step.
5) New starting compound: D-Ribulose 5-phosphate <=> L-3,4-Dihydroxybutan-2-one 4-phosphate. D-Ribulose 5-phosphate <=> L-3,4-Dihydroxybutan-2-one 4-phosphate + Formate (R07281, EC 4.1.99.12). Catalysed by 3,4-dihydroxy 2-butanone 4-phosphate synthase / GTP cyclohydrolase II: MMF93_04895.
6) 5-Amino-6-(1-D-ribitylamino)uracil + L-3,4-Dihydroxybutan-2-one 4-phosphate <=> 6,7-Dimethyl-8-(D-ribityl)lumazine. 5-Amino-6-(1-D-ribitylamino)uracil + L-3,4-Dihydroxybutan-2-one 4-phosphate <=> 6,7-Dimethyl-8-(D-ribityl)lumazine + 2 H2O + Orthophosphate (R04457, EC 2.5.1.78). Catalysed by 6,7-dimethyl-8-ribityllumazine synthase: ribH (MMF93_04890).
7) 6,7-Dimethyl-8-(D-ribityl)lumazine <=> Riboflavin. 2 6,7-Dimethyl-8-(D-ribityl)lumazine <=> Riboflavin + 5-Amino-6-(1-D-ribitylamino)uracil (R00066, EC 2.5.1.9). Catalysed by riboflavin synthase: MMF93_04905.
8) Riboflavin <=> FMN. ATP + Riboflavin <=> ADP + FMN (R00549, EC 2.7.1.26). Catalysed by riboflavin kinase / FMN adenylyltransferase: MMF93_24830.
9) FMN <=> FAD. ATP + FMN <=> Diphosphate + FAD (R00161, EC 2.7.7.2). Catalysed by riboflavin kinase / FMN adenylyltransferase: MMF93_24830.

[Lysine biosynthesis, DAP aminotransferase pathway, aspartate => lysine (module M00527, partly present)]
1) L-Aspartate <=> 4-Phospho-L-aspartate. Reaction R00480 (MMF93_17920), as in step 1 of module M00018.
2) 4-Phospho-L-aspartate <=> L-Aspartate 4-semialdehyde. Reaction R02291 (MMF93_06735), as in step 2 of module M00018.
3) L-Aspartate 4-semialdehyde <=> (2S,4S)-4-Hydroxy-2,3,4,5-tetrahydrodipicolinate. L-Aspartate 4-semialdehyde + Pyruvate <=> (2S,4S)-4-Hydroxy-2,3,4,5-tetrahydrodipicolinate + H2O (R10147, EC 4.3.3.7). Catalysed by 4-hydroxy-tetrahydrodipicolinate synthase: MMF93_02270, MMF93_20540, dapA (MMF93_24940), MMF93_29460.
4) (2S,4S)-4-Hydroxy-2,3,4,5-tetrahydrodipicolinate <=> 2,3,4,5-Tetrahydrodipicolinate. 2,3,4,5-Tetrahydrodipicolinate + NAD+ + H2O <=> (2S,4S)-4-Hydroxy-2,3,4,5-tetrahydrodipicolinate + NADH + H+ (R04198, EC 1.17.1.8). Catalysed by 4-hydroxy-tetrahydrodipicolinate reductase: dapB (MMF93_24915). Alternatively: 2,3,4,5-Tetrahydrodipicolinate + NADP+ + H2O <=> (2S,4S)-4-Hydroxy-2,3,4,5-tetrahydrodipicolinate + NADPH + H+ (R04199, EC 1.17.1.8). Catalysed by 4-hydroxy-tetrahydrodipicolinate reductase: dapB.
5) 2,3,4,5-Tetrahydrodipicolinate <=> LL-2,6-Diaminoheptanedioate. Reaction R07613. No gene is listed for this step.
6) LL-2,6-Diaminoheptanedioate <=> meso-2,6-Diaminoheptanedioate (R02735, EC 5.1.1.7). Catalysed by diaminopimelate epimerase: dapF (MMF93_25160).
7) meso-2,6-Diaminoheptanedioate <=> L-Lysine. meso-2,6-Diaminoheptanedioate <=> L-Lysine + CO2 (R00451, EC 4.1.1.20). Catalysed by diaminopimelate decarboxylase: MMF93_00030, lysA (MMF93_22910), MMF93_25720.

[Shikimate pathway, phosphoenolpyruvate + erythrose-4P => chorismate (module M00022, partly present)]
1) Phosphoenolpyruvate + D-Erythrose 4-phosphate <=> 2-Dehydro-3-deoxy-D-arabino-heptonate 7-phosphate. Phosphoenolpyruvate + D-Erythrose 4-phosphate + H2O <=> 2-Dehydro-3-deoxy-D-arabino-heptonate 7-phosphate + Orthophosphate (R01826, EC 2.5.1.54). Catalysed by 3-deoxy-7-phosphoheptulonate synthase: MMF93_08695.
2) 2-Dehydro-3-deoxy-D-arabino-heptonate 7-phosphate <=> 3-Dehydroquinate. 2-Dehydro-3-deoxy-D-arabino-heptonate 7-phosphate <=> 3-Dehydroquinate + Orthophosphate (R03083, EC 4.2.3.4). Catalysed by 3-dehydroquinate synthase: aroB (MMF93_05130).
3) 3-Dehydroquinate <=> 3-Dehydroshikimate. 3-Dehydroquinate <=> 3-Dehydroshikimate + H2O (R03084, EC 4.2.1.10). Catalysed by 3-dehydroquinate dehydratase II: aroQ (MMF93_10620).
4) 3-Dehydroshikimate <=> Shikimate. Reaction R02413. No gene is listed for this step.
5) Shikimate <=> Shikimate 3-phosphate. ATP + Shikimate <=> ADP + Shikimate 3-phosphate (R02412, EC 2.7.1.71). Catalysed by shikimate kinase: MMF93_05135.
6) Shikimate 3-phosphate <=> 5-O-(1-Carboxyvinyl)-3-phosphoshikimate. Phosphoenolpyruvate + Shikimate 3-phosphate <=> Orthophosphate + 5-O-(1-Carboxyvinyl)-3-phosphoshikimate (R03460, EC 2.5.1.19). Catalysed by 3-phosphoshikimate 1-carboxyvinyltransferase: aroA (MMF93_22105).
7) 5-O-(1-Carboxyvinyl)-3-phosphoshikimate <=> Chorismate. 5-O-(1-Carboxyvinyl)-3-phosphoshikimate <=> Chorismate + Orthophosphate (R01714, EC 4.2.3.5). Catalysed by chorismate synthase: aroC (MMF93_05140).

[Tryptophan biosynthesis, chorismate => tryptophan (module M00023, partly present)]
1) Chorismate <=> Anthranilate. Chorismate + Ammonia <=> Anthranilate + Pyruvate + H2O (R00985, EC 4.1.3.27). Catalysed by anthranilate synthase component I: MMF93_08285. Alternatively: Chorismate + L-Glutamine <=> Anthranilate + Pyruvate + L-Glutamate (R00986, EC 4.1.3.27). Catalysed by anthranilate synthase component I: MMF93_08285.
2) Anthranilate <=> N-(5-Phospho-D-ribosyl)anthranilate. N-(5-Phospho-D-ribosyl)anthranilate + Diphosphate <=> Anthranilate + 5-Phospho-alpha-D-ribose 1-diphosphate (R01073, EC 2.4.2.18). Catalysed by anthranilate phosphoribosyltransferase: trpD (MMF93_08875).
3) N-(5-Phospho-D-ribosyl)anthranilate <=> 1-(2-Carboxyphenylamino)-1-deoxy-D-ribulose 5-phosphate (R03509, EC 5.3.1.24). Catalysed by phosphoribosyl isomerase A: priA.
4) 1-(2-Carboxyphenylamino)-1-deoxy-D-ribulose 5-phosphate <=> Indoleglycerol phosphate. 1-(2-Carboxyphenylamino)-1-deoxy-D-ribulose 5-phosphate <=> Indoleglycerol phosphate + CO2 + H2O (R03508, EC 4.1.1.48). Catalysed by indole-3-glycerol phosphate synthase: trpC (MMF93_08265).
5) Indoleglycerol phosphate <=> L-Tryptophan. L-Serine + Indoleglycerol phosphate <=> L-Tryptophan + D-Glyceraldehyde 3-phosphate + H2O (R02722, EC 4.2.1.20). Catalysed by tryptophan synthase alpha chain: trpA (MMF93_08255); tryptophan synthase beta chain: trpB (MMF93_08260).

[Glyoxylate cycle (module M00012, partly present)]
1) Acetyl-CoA + Oxaloacetate <=> Citrate. Citrate + CoA <=> Acetyl-CoA + H2O + Oxaloacetate (R00351, EC 2.3.3.1). Catalysed by citrate synthase: MMF93_11905, MMF93_14545.
2) Citrate <=> cis-Aconitate. Citrate <=> cis-Aconitate + H2O (R01325, EC 4.2.1.3). Catalysed by aconitate hydratase: acnA (MMF93_26035), MMF93_31285.
3) cis-Aconitate <=> Isocitrate. Isocitrate <=> cis-Aconitate + H2O (R01900, EC 4.2.1.3). Catalysed by aconitate hydratase: acnA, MMF93_31285.
4) Isocitrate <=> Glyoxylate. Reaction R00479. No gene is listed for this step.
5) Acetyl-CoA + Glyoxylate <=> (S)-Malate. (S)-Malate + CoA <=> Acetyl-CoA + H2O + Glyoxylate (R00472, EC 2.3.3.9). Catalysed by malate synthase: aceB (MMF93_26735).
6) (S)-Malate <=> Oxaloacetate. (S)-Malate + NAD+ <=> Oxaloacetate + NADH + H+ (R00342, EC 1.1.1.37). Catalysed by malate dehydrogenase: MMF93_20350.

[Pantothenate biosynthesis, valine/L-aspartate => pantothenate (module M00119, partly present)]
1) L-Valine <=> 3-Methyl-2-oxobutanoic acid. Reaction R01214 (MMF93_02745, MMF93_05370, MMF93_24100, MMF93_32185), as in step 5 of module M00019.
2) 3-Methyl-2-oxobutanoic acid <=> 2-Dehydropantoate. 5,10-Methylenetetrahydrofolate + 3-Methyl-2-oxobutanoic acid + H2O <=> Tetrahydrofolate + 2-Dehydropantoate (R01226, EC 2.1.2.11). Catalysed by 3-methyl-2-oxobutanoate hydroxymethyltransferase: panB (MMF93_09460).
3) 2-Dehydropantoate <=> (R)-Pantoate. Reaction R02472. No gene is listed for this step.
4) New starting compound: L-Aspartate <=> beta-Alanine. L-Aspartate <=> beta-Alanine + CO2 (R00489, EC 4.1.1.11, 4.1.1.15). Catalysed by aspartate 1-decarboxylase: MMF93_19680; glutamate decarboxylase: MMF93_32070.
5) (R)-Pantoate + beta-Alanine <=> Pantothenate. ATP + (R)-Pantoate + beta-Alanine <=> AMP + Diphosphate + Pantothenate (R02473, EC 6.3.2.1). Catalysed by pantoate--beta-alanine ligase: panC (MMF93_18625).

[Phenylalanine biosynthesis, chorismate => phenylpyruvate => phenylalanine (module M00024, partly present)]
1) Chorismate <=> Prephenate (R01715, EC 5.4.99.5). Catalysed by chorismate mutase: MMF93_07910; chorismate mutase: MMF93_16165, MMF93_20120.
2) Prephenate <=> Phenylpyruvate. Prephenate <=> Phenylpyruvate + H2O + CO2 (R01373, EC 4.2.1.51). Catalysed by prephenate dehydratase: pheA (MMF93_16125).
3) Phenylpyruvate <=> L-Phenylalanine. L-Phenylalanine + 2-Oxoglutarate <=> Phenylpyruvate + L-Glutamate (R00694, EC 2.6.1.1, 2.6.1.9). Catalysed by aspartate aminotransferase: MMF93_19595; histidinol-phosphate aminotransferase: cobC, MMF93_08375, hisC, MMF93_23560.

[dTDP-D-forosamine biosynthesis (module M00802, partly present)]
1) dTDP-4-oxo-6-deoxy-D-glucose <=> dTDP-3,4-dioxo-2,6-dideoxy-D-glucose. dTDP-4-oxo-6-deoxy-D-glucose <=> dTDP-3,4-dioxo-2,6-dideoxy-D-glucose + H2O (R05518, EC 4.2.1.159). Catalysed by dTDP-4-dehydro-6-deoxy-alpha-D-glucopyranose 2,3-dehydratase: MMF93_33240.
2) dTDP-3,4-dioxo-2,6-dideoxy-D-glucose <=> dTDP-4-oxo-2,6-dideoxy-D-glucose. dTDP-3,4-dioxo-2,6-dideoxy-D-glucose + NADPH + H+ <=> dTDP-4-oxo-2,6-dideoxy-D-glucose + NADP+ (R05526, EC 1.1.1.384). Catalysed by dTDP-3,4-didehydro-2,6-dideoxy-alpha-D-glucose 3-reductase: MMF93_33235.
